Lactobacillus helveticus MTCC 5463 (Tjmoutinho/Lactobacillus): Nicotinate and nicotinamide metabolism
Organism: Lactobacillus helveticus MTCC 5463
10 reactions and 10 genes.
The model file names no subsystems; reactions are grouped by the subsystem or pathway that their identifiers have in BiGG, VMH, KEGG or MetaCyc, so a group may be only a fragment of its pathway.

1. Nicotinamide amidohydrolase (rxn00938_c), EC 3.5.1.19, 3.5.1.4
   H2O + Nicotinamide → NH3 + Niacin  (cytosol)
   Genes: 947827_._8_._peg_._193

2. Nicotinate D-ribonucleotide:diphosphate phosphoribosyltransferase (rxn01265_c), EC 2.4.2.11
   PPi + Nicotinate ribonucleotide ⇌ PRPP + Niacin  (cytosol)
   Genes: 947827_._8_._peg_._195 or 947827_._8_._peg_._2233

3. Nicotinate-nucleotide:pyrophosphate phosphoribosyltransferase (carboxylating) (rxn02402_c), EC 2.4.2.19
   H+ + PRPP + Quinolinate → CO2 + PPi + Nicotinate ribonucleotide  (cytosol)
   Genes: 947827_._8_._peg_._1618

4. Nicotinate D-ribonucleotide phosphohydrolase (rxn02400_c), EC 3.1.3.5
   H2O + Nicotinate ribonucleotide → Phosphate + Nicotinate D-ribonucleoside  (cytosol)
   Genes: 947827_._8_._peg_._1841 or 947827_._8_._peg_._937

5. ATP:nicotinamide-nucleotide adenylyltransferase (rxn02155_c), EC 2.7.7.1, 2.7.7.18
   ATP + Nicotinate ribonucleotide ⇌ PPi + Deamido-NAD  (cytosol)
   Genes: 947827_._8_._peg_._1023 or 947827_._8_._peg_._1023

6. deamido-NAD+:ammonia ligase (AMP-forming) (rxn00138_c), EC 6.3.1.5, 6.3.5.1
   ATP + NH3 + Deamido-NAD → NAD + PPi + AMP + 2 H+  (cytosol)
   Genes: 947827_._8_._peg_._2234

7. ATP:NAD+ 2'-phosphotransferase (rxn00077_c), EC 2.7.1.23
   ATP + NAD ⇌ NADP + ADP + H+  (cytosol)
   Genes: 947827_._8_._peg_._2390

8. Nicotinamide ribonucleotide phosphohydrolase (rxn01670_c), EC 3.1.3.5
   H2O + Nicotinamide ribonucleotide → Phosphate + N-Ribosylnicotinamide  (cytosol)
   Genes: 947827_._8_._peg_._1841 or 947827_._8_._peg_._937

9. ATP:N-ribosylnicotinamide 5'-phosphotransferase (rxn01671_c), EC 2.7.1.22
   ATP + N-Ribosylnicotinamide ⇌ ADP + H+ + Nicotinamide ribonucleotide  (cytosol)
   Genes: 947827_._8_._peg_._728

10. ATP:nicotinamide-nucleotide adenylyltransferase (rxn00105_c), EC 2.7.7.1, 2.7.7.18
   ATP + Nicotinamide ribonucleotide ⇌ NAD + PPi  (cytosol)
   Genes: 947827_._8_._peg_._1023